Vitamin B6 metabolism in Ligilactobacillus salivarius
Subsystem of Lactobacillus salivarius strain gul2 (Tjmoutinho/Lactobacillus), a genome-scale metabolic model of Ligilactobacillus salivarius. It holds 7 reactions and 5 genes.
The model file names no subsystems; reactions are grouped by the subsystem or pathway that their identifiers have in BiGG, VMH, KEGG or MetaCyc, so a group may be only a fragment of its pathway.

1. D-erythrose 4-phosphate:NAD+ oxidoreductase, EC 1.2.1.72
   H2O + NAD + D-Erythrose4-phosphate → NADH + 2 H+ + 4-Phosphoerythronate  (cytosol)
   Genes: 1624__SBML_DOT8SBML_DOT__peg_._660

2. ATP:pyridoxal 5'-phosphotransferase, EC 2.7.1.35
   ATP + Pyridoxal ⇌ ADP + Pyridoxal phosphate + H+  (cytosol)
   Genes: 1624__SBML_DOT8SBML_DOT__peg_._1132 or 1624__SBML_DOT8SBML_DOT__peg_._986

3. O-Phospho-4-hydroxy-L-threonine phospho-lyase (adding water), EC 4.2.3.1
   H2O + 4-(Phosphonooxy)-threonine → Phosphate + 4-Hydroxy-L-threonine  (cytosol)
   Genes: 1624__SBML_DOT8SBML_DOT__peg_._989

4. ATP:pyridoxine 5'-phosphotransferase, EC 2.7.1.-, 2.7.1.35
   ATP + Pyridoxol ⇌ ADP + H+ + Pyridoxine phosphate  (cytosol)
   Genes: 1624__SBML_DOT8SBML_DOT__peg_._1132 or 1624__SBML_DOT8SBML_DOT__peg_._986

5. ATP:pyridoxal 5'-phosphotransferase, EC 2.7.1.35
   ATP + PM ⇌ ADP + H+ + Pyridoxamine phosphate  (cytosol)
   Genes: 1624__SBML_DOT8SBML_DOT__peg_._1132 or 1624__SBML_DOT8SBML_DOT__peg_._986

6. O-Phospho-4-hydroxy-L-threonine:2-oxoglutarate aminotransferase, EC 2.6.1.52
   2-Oxoglutarate + 4-(Phosphonooxy)-threonine ⇌ L-Glutamate + 2-Oxo-3-hydroxy-4-phosphobutanoate  (cytosol)
   Genes: 1624__SBML_DOT8SBML_DOT__peg_._1705

7. Pyridoxal 5-phosphate synthase
   L-Glutamine + Glyceraldehyde3-phosphate + D-Ribulose5-phosphate → 3 H2O + Phosphate + Pyridoxal phosphate + L-Glutamate + H+  (cytosol)